iCN718 strain model 470.2929: Glycerophospholipid metabolism
Organism: Acinetobacter baumannii strain 470.2929
24 reactions and 29 genes.

- Sn-Glycero-3-phosphocholine + H2O -> Choline C5H14NO + Glycerol 3-phosphate + H+ in the cytosol. Glycerophosphodiester phosphodiesterase (Glycerophosphocholine) (EC 3.1.4.2, 3.1.4.46), encoded by ABAYE0604 or ABAYE0826.
- Glycerol 3-phosphate + NADP+ -> Dihydroxyacetone phosphate + H+ + NADPH in the cytosol. Glycerol-3-phosphate dehydrogenase (NADP) (EC 1.1.1.94), encoded by ABAYE1223.
- Glycerol 3-phosphate + Menaquinone 8 <-> Dihydroxyacetone phosphate + Menaquinol 8 in the cytosol. Glycerol-3-phosphate dehydrogenase (menaquinone-8), encoded by ABAYE0817.
- Glycerol 3-phosphate + Menaquinone 7 C46H64O2 <-> Dihydroxyacetone phosphate + Menaquinol 7 C46H66O2 in the cytosol. Glycerol 3 phosphate dehydrogenase  menaquinone 7, encoded by ABAYE0817.
- Dihydroxyacetone phosphate + H+ + NADH -> Glycerol 3-phosphate + NAD+ in the cytosol. Glycerol 3 phosphate dehydrogenase  NAD (EC 1.1.1.8, 1.1.1.94), encoded by ABAYE1223.
- Glycerol 3-phosphate + Ubiquinone-8 -> Dihydroxyacetone phosphate + Ubiquinol-8 in the cytosol. Glycerol-3-phosphate dehydrogenase (ubiquinone-8), encoded by ABAYE0817.
- CDP-1,2-dihexadecanoylglycerol + Glycerol 3-phosphate <-> CMP C9H12N3O8P + H+ + Phosphatidylglycerophosphate (dihexadecanoyl, n-C16:0) in the cytosol. Phosphatidylglycerol synthase (n-C16:0) (EC 2.7.8.5), encoded by ABAYE3463.
- CDP-1,2-dihexadecanoylglycerol + L-Serine <-> CMP C9H12N3O8P + H+ + Phosphatidylserine (dihexadecanoyl, n-C16:0) in the cytosol. Phosphatidylserine syntase (n-C16:0) (EC 2.7.8.8), encoded by ABAYE0470.
- CDP-1,2-dihexadecanoylglycerol + Phosphatidylglycerol (dihexadecanoyl, n-C16:0) <-> Cardiolipin (tetrahexadecanoyl, n-C16:0) + CMP C9H12N3O8P in the cytosol. CLS, no gene assigned.
- H+ + Phosphatidylserine (dihexadecanoyl, n-C16:0) -> CO2 + Phosphatidylethanolamine (dihexadecanoyl, n-C16:0) in the cytosol. Phosphatidylserine decarboxylase (n-C16:0) (EC 4.1.1.65), encoded by ABAYE0104.
- Phosphatidylethanolamine (dihexadecanoyl, n-C16:0) <-> 2-Acyl-sn-glycero-3-phosphoethanolamine (n-C16:0) + 0.041 Beta hydroxy dodecanoic acid + 0.015 Decanoic acid + 0.048 Dodecanoic acid + 0.017 Heptadecanoic acid + 0.016 Heptadecenoic acid + 0.281 Hexadecanoic acid + 0.192 Hexadecenoic acid + 0.008 Octadecanoic acid + 0.375 Octadecenoic acid + 0.003 Pentadecanoic acid + 0.003 Tetradecanoic acid in the cytosol. PEPHL, encoded by ABAYE1646.
- 0.041 Beta hydroxy dodecanoic acid + 0.015 Decanoyl acyl carrier protein + 0.048 Dodecanoyl-ACP + Glycerol 3-phosphate + 0.017 Heptadecanoyl-ACP + 0.016 Heptadecenoyl-ACP + 0.281 Hexanoyl acyl carrier protein + 0.192 Hexadecenoyl-ACP + 0.008 Octanoyl acyl carrier protein + 0.375 Octadecenoyl-ACP + 0.003 Pentadecanoyl-ACP + 0.003 Tetradecanoyl-ACP <-> 0.958 Acyl carrier protein + 1-acyl-sn-glycerol 3-phosphate in the cytosol. G3POACTF, encoded by ABAYE0397.
- 1-acyl-sn-glycerol 3-phosphate + 0.041 Beta hydroxy dodecanoic acid + 0.015 Decanoyl acyl carrier protein + 0.048 Dodecanoyl-ACP + 0.017 Heptadecanoyl-ACP + 0.016 Heptadecenoyl-ACP + 0.281 Hexanoyl acyl carrier protein + 0.192 Hexadecenoyl-ACP + 0.008 Octanoyl acyl carrier protein + 0.375 Octadecenoyl-ACP + 0.003 Pentadecanoyl-ACP + 0.003 Tetradecanoyl-ACP <-> 0.958 Acyl carrier protein + 0.958 1,2-dihexadecanoyl-sn-glycerol 3-phosphate in the cytosol. AGLPACTF, encoded by ABAYE0497.
- CTP C9H12N3O14P3 + H+ + 1,2-dihexadecanoyl-sn-glycerol 3-phosphate <-> CDP-1,2-dihexadecanoylglycerol + Diphosphate in the cytosol. CDP-diacylglycerol synthetase (n-C16:0) (EC 2.7.7.41), encoded by ABAYE1580.
- Phosphatidylethanolamine (dihexadecanoyl, n-C16:0) <-> 1,2-Diacyl-sn-glycerol (dihexadecanoyl, n-C16:0) + Ethanolamine phosphate in the cytosol. PLCE, encoded by ABAYE1520 or ABAYE3825.
- 1,2-Diacyl-sn-glycerol (dihexadecanoyl, n-C16:0) + ATP C10H12N5O13P3 -> ADP C10H12N5O10P2 + H+ + 1,2-dihexadecanoyl-sn-glycerol 3-phosphate in the cytosol. Diacylglycerol kinase (n-C16:0) (EC 2.7.1.107), encoded by ABAYE0824.
- Phosphatidylcholine(16:0/16:0) <-> 1,2-Diacyl-sn-glycerol (dihexadecanoyl, n-C16:0) + Choline phosphate in the cytosol. PLCC, encoded by ABAYE1520 or ABAYE3825.
- Phosphatidylglycerol (dihexadecanoyl, n-C16:0) <-> 1,2-Diacyl-sn-glycerol (dihexadecanoyl, n-C16:0) + Glycerol 3-phosphate in the cytosol. PLCG, encoded by ABAYE1520 or ABAYE3825.
- Acetyl-CoA + Glycerol 3-phosphate -> 2-acyl-sn-glycerol 3-phosphate + CoA in the cytosol. ACTF, encoded by ABAYE0497 or ABAYE0625 or ABAYE1513 or ABAYE1675 or ABAYE1715 or ABAYE2153 or ABAYE2367 or ABAYE2457 or ABAYE2483 or ABAYE3572 or ABAYE3588 or ABAYE3697.
- Phosphatidylserine (dihexadecanoyl, n-C16:0) -> 2-acyl-sn-glycero-3-phosphoserine + 0.041 Beta hydroxy dodecanoic acid + 0.015 Decanoic acid + 0.048 Dodecanoic acid + 0.017 Heptadecanoic acid + 0.016 Heptadecenoic acid + 0.281 Hexadecanoic acid + 0.192 Hexadecenoic acid + 0.008 Octadecanoic acid + 0.375 Octadecenoic acid + 0.003 Pentadecanoic acid + 0.003 Tetradecanoic acid in the cytosol. PSPHL, encoded by ABAYE1646.
- H2O + Phosphatidylglycerophosphate (dihexadecanoyl, n-C16:0) -> Phosphatidylglycerol (dihexadecanoyl, n-C16:0) + Phosphate in the cytosol. Phosphatidylglycerol phosphate phosphatase (n-C16:0) (EC 3.1.3.27), encoded by ABAYE0749 or ABAYE3269.
- Sn-Glycero-3-phosphoethanolamine + H2O -> Ethanolamine + Glycerol 3-phosphate + H+ in the cytosol. Glycerophosphodiester phosphodiesterase (Glycerophosphoethanolamine) (EC 3.1.4.2, 3.1.4.46), encoded by ABAYE0604 or ABAYE0826.
- Ethanolamine -> Acetaldehyde + Ammonium in the cytosol. Ethanolamine ammonia-lyase (EC 4.3.1.7), encoded by ABAYE1457 and ABAYE1458.
- Phosphatidylcholine(16:0/16:0) -> 2-acyl-sn-glycero-3-phosphatidylcholine + 0.041 Beta hydroxy dodecanoic acid + 0.015 Decanoic acid + 0.048 Dodecanoic acid + 0.017 Heptadecanoic acid + 0.016 Heptadecenoic acid + 0.281 Hexadecanoic acid + 0.192 Hexadecenoic acid + 0.008 Octadecanoic acid + 0.375 Octadecenoic acid + 0.003 Pentadecanoic acid + 0.003 Tetradecanoic acid in the cytosol. PCPHL, encoded by ABAYE1646.